One subsystem of Quek2008 - Genome-scale metabolic network of Mus musculus (ankueken/concordant_complexes), a genome-scale metabolic model of an organism or community that the file does not name: 7 reactions.
The model file names no subsystems; reactions are grouped by the subsystem or pathway that their identifiers have in BiGG, VMH, KEGG or MetaCyc, so a group may be only a fragment of its pathway.

reaction | equation | compartment | EC | gene rule | PMID
R05925 | UDP-D-xylose + Protein serine => UDP + (Xyl)1(Ser)1 | cytosol | - | - | -
R05926 | UDP-D-galactose + (Xyl)1(Ser)1 => UDP + (Gal)1(Xyl)1(Ser)1 | cytosol | - | - | -
R05927 | UDP-D-galactose + (Gal)1(Xyl)1(Ser)1 => UDP + (Gal)2(Xyl)1(Ser)1 | cytosol | - | - | -
R05928 | (Gal)2(Xyl)1(Ser)1 + UDP-D-glucuronate => UDP + (Gal)2(GlcA)1(Xyl)1(Ser)1 | cytosol | - | - | -
R05929 | (Gal)2(GlcA)1(Xyl)1(Ser)1 + UDP-N-acetyl-D-galactosamine => UDP + (Gal)2(GalNAc)1(GlcA)1(Xyl)1(Ser)1 | cytosol | - | - | -
R05931 | (Gal)2(GalNAc)1(GlcA)1(Xyl)1(Ser)1 + UDP-D-glucuronate => UDP + (Gal)2(GalNAc)1(GlcA)2(Xyl)1(Ser)1 | cytosol | - | - | -
R05932 | (Gal)2(GalNAc)1(GlcA)2(Xyl)1(Ser)1 + UDP-N-acetyl-D-galactosamine => UDP + (Gal)2(GalNAc)2(GlcA)2(Xyl)1(Ser)1 | cytosol | - | - | -

Subsystem: Glycosaminoglycan biosynthesis - chondroitin sulfate / dermatan sulfate